553199.9 (emmamglass/PATHGENN): Exchange and demand reactions
Organism: Cutibacterium acnes SK137
47 reactions.

Boundary reactions, extracellular, both ways: L-Lysine; Pyridoxol; Mg; Na+; Ca2+; Co2+; Fe2+; Riboflavin; L-Isoleucine; L-Arginine; K+; Cl-; L-Proline; HYXN; L-Tryptophan; Mn2+; Phosphate; PAN; BIOT; L-Methionine; L-Tyrosine; L-Leucine; L-Histidine; Nicotinamide; Folate; Cytosine; L-Valine; L-Alanine; L-Asparagine; L-Aspartate; L-Cysteine; L-Glutamine; L-Glutamate; Glycine; L-Phenylalanine; L-Serine; L-Threonine; D-Glucose; methanophenazine (reduced); heterodisulfide.

Boundary reactions, cytosol, both ways: CoM; HTP; Nitrate; CoM-S-S-CoB; Sulfate; methanophenazine (oxidized).

Boundary reactions, cytosol, leaves the system: Biomass.